One subsystem of AGORA2 Staphylococcus aureus subsp aureus CIG1233, a genome-scale metabolic model of Staphylococcus aureus subsp aureus CIG1233, version 2.01: 3 reactions and 1 gene.

reaction | equation | compartment | EC | gene rule | PMID
salicylate,NADH:oxygen oxidoreductase | 4-Hydroxymethylsalicylate + 2 H+ + NADH + O2 -> 4-Hydroxymethylcatechol + CO2 + H2O + NAD+ | cytosol | 1.14.13.1 | DH53_RS04390 | -
salicylate,NADH:oxygen oxidoreductase | 2 H+ + m-Cresotic acid + NADH + O2 -> 4-Methylcatechol + CO2 + H2O + NAD+ | cytosol | 1.14.13.1 | DH53_RS04390 | -
salicylate,NADH:oxygen oxidoreductase | 3-Methylsalicylate + 2 H+ + NADH + O2 -> 3-Methylcatechol + CO2 + H2O + NAD+ | cytosol | 1.14.13.1 | DH53_RS04390 | -

Subsystem: Naphthalene degradation